One subsystem of SRR9220652.asm1 (Gibbons-Lab/2021_microbiome_course_data), a genome-scale metabolic model of an organism or community that the file does not name: 16 reactions and 9 genes.
The model file names no subsystems; reactions are grouped by the subsystem or pathway that their identifiers have in BiGG, VMH, KEGG or MetaCyc, so a group may be only a fragment of its pathway.

1. Tetrahydrodipicolinate acetyltransferase, EC 2.3.1.-, 2.3.1.89
   Acetyl-CoA + H2O + 2,3,4,5-Tetrahydrodipicolinate ⇌ N Acetyl L 2 amino 6 oxopimelate + CoA  (cytosol)
   Genes: k141_176_11
   Rhea 13085, 13086; KEGG R04364; MetaNetX MNXR95864

2. Acetyl L L diaminopimelate aminotransferase
   N Acetyl L 2 amino 6 oxopimelate + L-Glutamate → N6 Acetyl LL 2 6 diaminopimelate + 2-Oxoglutarate  (cytosol)
   Genes: k141_176_15
   MetaNetX MNXR95903

3. N6 acetyl LL 2 6 diaminoheptanedioate amidohydrolase
   N6 Acetyl LL 2 6 diaminopimelate + H2O ⇌ LL-2,6-Diaminoheptanedioate + Acetate  (cytosol)
   Genes: k141_27_3
   MetaNetX MNXR95477

4. Histidinol phosphate transaminase, EC 2.6.1.9
   L-Glutamate + 3-(Imidazol-4-yl)-2-oxopropyl phosphate ⇌ 2-Oxoglutarate + L-Histidinol phosphate  (cytosol)
   Rhea 23744, 23745; KEGG R03243; MetaNetX MNXR95852

5. 3 hydroxyisobutyryl CoA hydrolase, EC 3.1.2.4
   H2O + S 3 Hydroxyisobutyryl CoA C25H38N7O18P3S → 3-Hydroxy-2-methylpropanoate + CoA + 2 H+  (cytosol)
   MetaNetX MNXR137943

6. 3 hydroxyisobutyrate dehydrogenase
   3-Hydroxy-2-methylpropanoate + NAD+ → 2-Methyl-3-oxopropanoate + H+ + NADH  (cytosol)
   Genes: k141_136_50
   MetaNetX MNXR100632

7. Ornithine carbamoyltransferase, EC 2.1.3.3
   Carbamoyl phosphate + L Ornithine ⇌ L-Citrulline + H+ + Phosphate  (cytosol)
   Genes: k141_78_36
   Rhea 19513, 19514; KEGG R01398; MetaNetX MNXR102137

8. Sulfinoalanine decarboxylase, EC 4.1.1.15, 4.1.1.29
   L-Cysteate + H+ → CO2 + Taurine  (cytosol)
   Rhea 25221, 25222; KEGG R01682; MetaNetX MNXR101032

9. O succinylhomoserine lyase  methanethiol, EC 4.2.99.9
   Methanethiol + O-Succinyl-L-homoserine → H+ + L-Methionine + Succinate  (cytosol)
   Genes: k141_176_3
   MetaNetX MNXR104383

10. L methionine R oxide  H2O2
   Hydrogen peroxide + L-Methionine → H2O + L methionine R oxide  (cytosol)
   Genes: k141_110_55
   MetaNetX MNXR101486

11. L methionine R oxide reductase  trdrd
   L methionine R oxide + Reduced thioredoxin → H2O + L-Methionine + Oxidized thioredoxin  (cytosol)
   Genes: k141_110_55
   MetaNetX MNXR101485

12. L methionine S oxide reductase  H2O2
   Hydrogen peroxide + L-Methionine → H2O + L Methionine S oxide  (cytosol)
   Genes: k141_87_16
   MetaNetX MNXR101479

13. L methionine S oxide reductase  trdrd, EC 1.8.4.13, 1.8.4.14
   L Methionine S oxide + Reduced thioredoxin → H2O + L-Methionine + Oxidized thioredoxin  (cytosol)
   Genes: k141_87_16
   KEGG R02025; MetaNetX MNXR101484

14. Tryptophanase  L cysteine, EC 4.4.1.1, 4.4.1.28, 4.4.1.8
   L-Cysteine + H2O → Hydrogen sulfide + Ammonium + Pyruvate  (cytosol)
   Genes: k141_176_3
   Rhea 24931, 24932; KEGG R00782; MetaNetX MNXR96994

15. 2 keto 4 methylthiobutyrate transamination
   2-keto-4-methylthiobutyrate + L-Aspartate → L-Methionine + Oxaloacetate  (cytosol)
   Genes: k141_147_9
   MetaNetX MNXR105129

16. Phosphoribosyl AMP cyclohydrolase, EC 3.5.4.19
   H2O + 1-(5-Phosphoribosyl)-AMP → 1-(5-Phosphoribosyl)-5-[(5-phosphoribosylamino)methylideneamino]imidazole-4-carboxamide  (cytosol)
   Rhea 20049, 20050; KEGG R04037; MetaNetX MNXR103154

Genes: k141_27_3, k141_176_11, k141_176_15, k141_136_50, k141_110_55, k141_87_16, k141_78_36, k141_176_3, k141_147_9

Subsystem: Amino acids and related molecules